Glutathione metabolism in Streptococcus agalactiae CCUG 44077
Subsystem of AGORA2 Streptococcus agalactiae CCUG 44077, a genome-scale metabolic model of Streptococcus agalactiae CCUG 44077, version 2.01. It holds 5 reactions and 7 genes.

1. Alanyl Aminopeptidase (Cys-Gly) (AMPTASECG), EC 3.4.11.1, 3.4.11.2, 3.4.11.23, 3.4.13.-, 3.4.13.18
   L-cysteinylglycine + Water → L-cysteine + Glycine  (cytosol)
   Genes: (QOR44_RS04050 or SAG0070_RS112280) or SAG0070_RS120540 or SAG0070_RS119535

2. Gamma-Glutamylcysteine Synthetase (GLUCYS), EC 6.3.2.2
   ATP + L-cysteine + L-glutamate → ADP + gamma-L-Glutamyl-L-cysteine + proton + hydrogenphosphate  (cytosol)
   Genes: SAG0070_RS119210

3. Glutathione Synthetase (GTHS), EC 6.3.2.3
   ATP + gamma-L-Glutamyl-L-cysteine + Glycine → ADP + Reduced glutathione + proton + hydrogenphosphate  (cytosol)
   Genes: SAG0070_RS119210

4. glutathione disulfide reductase (GTHRD), EC 1.8.1.7
   2 Reduced glutathione + Nicotinamide adenine dinucleotide phosphate ⇌ Oxidized glutathione + proton + Nicotinamide adenine dinucleotide phosphate - reduced  (cytosol)
   Genes: SAG0070_RS118270

5. trypanothione:hydroperoxide oxidoreductase (TPTHOR)
   N1,N8-Bis(glutathionyl)spermidine + Hydroperoxide ⇌ Water + ROH + Trypanothione disulfide  (cytosol)
   Genes: ahpC

Genes: QOR44_RS04050, SAG0070_RS112280, SAG0070_RS120540, SAG0070_RS119535, SAG0070_RS119210, SAG0070_RS118270, ahpC